One subsystem of Path2Models BMID000000142728, a genome-scale metabolic model of Mycobacterium chubuense (strain NBB4): 3 reactions and 3 genes.
The model assigns no subsystems; reactions are grouped by the KEGG pathway of their KEGG reaction, so a group may be only a fragment of its pathway. Arrows are two-way because the pipeline did not curate directions.

reaction | equation | compartment | EC | gene rule | PMID
L-Valine:2-oxoglutarate aminotransferase | 3-methyl-2-oxobutanoate + L-glutamate <-> L-valine zwitterion + 2-oxoglutarate | intracellular | 2.6.1.42, 2.6.1.6 | Mycch_3213 or Mycch_3920 or Mycch_0394 | -
L-Isoleucine:2-oxoglutarate aminotransferase | 2-oxoglutarate + L-isoleucine zwitterion <-> (S)-3-methyl-2-oxovalerate + L-glutamate | intracellular | 2.6.1.42, 2.6.1.67 | Mycch_3213 or Mycch_3920 | -
L-Leucine:2-oxoglutarate aminotransferase | 4-methyl-2-oxopentanoate + L-glutamate <-> L-leucine zwitterion + 2-oxoglutarate | intracellular | 2.6.1.42, 2.6.1.6, 2.6.1.67 | Mycch_3213 or Mycch_3920 | -

Genes: Mycch_3213, Mycch_3920, Mycch_0394

Subsystem: Glucosinolate biosynthesis